154288.0 (lanl/friendlyNets): Fatty acid biosynthesis
Organism: Turicibacter sanguinis
23 reactions and 8 genes.
The model file names no subsystems; reactions are grouped by the subsystem or pathway that their identifiers have in BiGG, VMH, KEGG or MetaCyc, so a group may be only a fragment of its pathway.

reaction | equation | compartment | EC | gene rule | PMID
(3R)-3-Hydroxybutanoyl-[acyl-carrier-protein] hydro-lyase | (R)-3-Hydroxyoctanoyl-[acyl-carrier protein] ⇌ (2E)-Octenoyl-[acp] + H2O | cytosol | 2.3.1.85, 2.3.1.86, 4.2.1.58 | QJS18934.1 | -
(3R)-3-Hydroxybutanoyl-[acyl-carrier-protein] hydro-lyase | (R)-3-Hydroxybutanoyl-[acyl-carrier protein] ⇌ But-2-enoyl-[acyl-carrier protein] + H2O | cytosol | 4.2.1.58 | QJS18934.1 | -
(3R)-3-Hydroxypalmitoyl-[acyl-carrier-protein] hydro-lyase | HMA ⇌ (2E)-Tetradecenoyl-[acp] + H2O | cytosol | 2.3.1.85, 2.3.1.86, 4.2.1.59 | QJS18934.1 | -
(3R)-3-Hydroxypalmitoyl-[acyl-carrier-protein]:NADP+ oxidoreductase | R-3-hydroxypalmitoyl-acyl-carrierprotein- + NADP ⇌ 3-oxohexadecanoyl-acp + NADPH | cytosol | 1.1.1.100, 2.3.1.85, 2.3.1.86 | QJS18932.1 | -
(3R)-3-Hydroxydodecanoyl-[acyl-carrier-protein]:NADP+ oxidoreductase | D-3-Hydroxydodecanoyl-[acp] + NADP ⇌ NADPH + 3-oxododecanoyl-acp | cytosol | 1.1.1.100, 2.3.1.85, 2.3.1.86 | QJS18932.1 | -
(3R)-3-Hydroxydecanoyl-[acyl-carrier-protein]:NADP+ oxidoreductase | (R)-3-Hydroxydecanoyl-[acyl-carrier protein] + NADP ⇌ 3-oxodecanoyl-acp + NADPH + H+ | cytosol | 1.1.1.100, 2.3.1.85, 2.3.1.86 | QJS18932.1 | -
(3R)-3-Hydroxyhexanoyl-[acyl-carrier-protein]:NADP+ oxidoreductase | D-3-Hydroxyhexanoyl-[acp] + NADP ⇌ NADPH + 3-Oxohexanoyl-[acp] | cytosol | 1.1.1.100, 2.3.1.85, 2.3.1.86 | QJS18932.1 | -
(3R)-3-Hydroxybutanoyl-[acyl-carrier-protein] hydro-lyase | D-3-Hydroxyhexanoyl-[acp] ⇌ (2E)-Hexenoyl-[acp] + H2O | cytosol | 2.3.1.85, 2.3.1.86, 4.2.1.58 | QJS18934.1 | -
(3R)-3-Hydroxybutanoyl-[acyl-carrier protein]:NADP+ oxidoreductase | NADP + (R)-3-Hydroxybutanoyl-[acyl-carrier protein] ⇌ NADPH + Acetoacetyl-ACP | cytosol | 1.1.1.100, 2.3.1.85, 2.3.1.86 | QJS18932.1 | -
(3R)-3-Hydroxytetradecanoyl-[acyl-carrier-protein]:NADP+ oxidoreductase | NADP + HMA ⇌ NADPH + 3-oxotetradecanoyl-acp | cytosol | 1.1.1.100, 2.3.1.85, 2.3.1.86 | QJS18932.1 | -
(3R)-3-Hydroxybutanoyl-[acyl-carrier-protein] hydro-lyase | D-3-Hydroxydodecanoyl-[acp] ⇌ (2E)-Dodecenoyl-[acp] + H2O | cytosol | 2.3.1.85, 2.3.1.86, 4.2.1.58 | QJS18934.1 | -
Acetyl-CoA:carbon-dioxide ligase (ADP-forming) | ATP + Acetyl-CoA + H2CO3 → ADP + Phosphate + H+ + Malonyl-CoA | cytosol | 6.4.1.2 | QJS18928.1 or QJS18927.1 | -
Malonyl-CoA:[acyl-carrier-protein] S-malonyltransferase | H+ + Malonyl-CoA + ACP ⇌ CoA + Malonyl-acyl-carrierprotein- | cytosol | 2.3.1.39, 2.3.1.85, 2.3.1.86 | QJS18832.1 or QJS18931.1 | -
butyryl-[acyl-carrier protein]:malonyl-[acyl-carrier-protein] C-acyltransferase (decarboxylating) | Butyryl-ACP + Malonyl-acyl-carrierprotein- → 3-Oxohexanoyl-[acp] + CO2 + ACP | cytosol | 2.3.1.179, 2.3.1.180, 2.3.1.41 | QJS18933.1 | -
acetyl-CoA:[acyl-carrier-protein] S-acetyltransferase | Acetyl-CoA + ACP ⇌ CoA + Acetyl-ACP | cytosol | 2.3.1.179, 2.3.1.180, 2.3.1.38 | QJS18832.1 | -
Acyl-[acyl-carrier-protein]:malonyl-[acyl-carrier-protein] C-acyltransferase (decarboxylating) | Acetyl-ACP + Malonyl-acyl-carrierprotein- → CO2 + Acetoacetyl-ACP + ACP | cytosol | 2.3.1.179, 2.3.1.180, 2.3.1.41 | QJS18933.1 | -
hexanoyl-[acyl-carrier protein]:malonyl-[acyl-carrier-protein] C-acyltransferase (decarboxylating) | Hexanoyl-ACP + H+ + Malonyl-acyl-carrierprotein- → 3-oxooctanoyl-acp + CO2 + ACP | cytosol | 2.3.1.179, 2.3.1.180, 2.3.1.41 | QJS18933.1 | -
(3R)-3-Hydroxyoctanoyl-[acyl-carrier-protein]:NADP+ oxidoreductase | NADP + (R)-3-Hydroxyoctanoyl-[acyl-carrier protein] ⇌ NADPH + H+ + 3-oxooctanoyl-acp | cytosol | 1.1.1.100, 2.3.1.85, 2.3.1.86 | QJS18932.1 | -
FabH | Acetyl-CoA + Malonyl-acyl-carrierprotein- → Acetoacetyl-ACP + CoA + CO2 | cytosol | 2.3.1.180 | QJS18929.1 | -
Decanoyl-[acyl-carrier protein]:malonyl-[acyl-carrier-protein] C-acyltransferase (decarboxylating) | Decanoyl-ACP + Malonyl-acyl-carrierprotein- → 3-oxododecanoyl-acp + CO2 + ACP | cytosol | 2.3.1.179, 2.3.1.180, 2.3.1.41 | QJS18933.1 | -
dodecanoyl-[acyl-carrier-protein]:malonyl-[acyl-carrier-protein] C-acyltransferase (decarboxylating) | Dodecanoyl-ACP + Malonyl-acyl-carrierprotein- → 3-oxotetradecanoyl-acp + CO2 + ACP | cytosol | 2.3.1.179, 2.3.1.180, 2.3.1.41 | QJS18933.1 | -
Tetradecanoyl-[acyl-carrier protein]:malonyl-[acyl-carrier-protein] C-acyltransferase (decarboxylating) | Myristoyl-ACP + Malonyl-acyl-carrierprotein- → CO2 + 3-oxohexadecanoyl-acp + ACP | cytosol | 2.3.1.179, 2.3.1.180, 2.3.1.41 | QJS18933.1 | -
Octanoyl-[acyl-carrier protein]:malonyl-[acyl-carrier-protein] C-acyltransferase (decarboxylating) | Octanoyl-ACP + Malonyl-acyl-carrierprotein- → CO2 + 3-oxodecanoyl-acp + ACP | cytosol | 2.3.1.179, 2.3.1.180, 2.3.1.41 | QJS18933.1 | -